Reactions with no subsystem in Aggregatibacter actinomycetemcomitans serotype C (strain D11S-1) (part 3 of 4)
Subsystem of Path2Models BMID000000141906, a genome-scale metabolic model of Aggregatibacter actinomycetemcomitans serotype C (strain D11S-1). It holds 653 reactions and 366 genes.

reaction | equation | compartment | EC | gene rule | PMID
MNXR63788_i | H(+) + a palmitoyl-[acp] + malonyl-CoA ⇌ a 3-oxo-stearoyl-[acp] + CoA + CO(2) | intracellular | 2.3.1.41 | MetaCyc_GJBF_524_MONOMER or MetaCyc_GJBF_527_MONOMER | -
MNXR61836_i | H(+) + glycine + succinyl-CoA ⇌ CoA + CO(2) + 5-aminolevulinate | intracellular | 2.3.1.37 | MetaCyc_GJBF_9_MONOMER | -
MNXR63795_i | H(+) + a decanoyl-[acp] + malonyl-CoA ⇌ CoA + CO(2) + a 3-oxo-dodecanoyl-[acp] | intracellular | 2.3.1.41 | MetaCyc_GJBF_524_MONOMER or MetaCyc_GJBF_527_MONOMER | -
MNXR37883_i | CO(2) + a 3-oxo-dodecanoyl-[acp] + holo-[acyl-carrier protein] ⇌ a decanoyl-[acp] + a malonyl-[acp] | intracellular | 2.3.1.41 | - | -
MNXR64018_i | a cis-delta19-C38:1-[acp] + a malonyl-[acp] ⇌ a cis-delta21-3-oxo-C40:1-[acp] + CO(2) + holo-[acyl-carrier protein] | intracellular | 2.3.1.41 | - | -
MNXR37881_i | CO(2) + a 3-oxo-octanoyl-[acp] + holo-[acyl-carrier protein] ⇌ a malonyl-[acp] + a hexanoyl-[acp] | intracellular | 2.3.1.41 | - | -
MNXR37884_i | CO(2) + a 3-oxo-myristoyl-[acp] + holo-[acyl-carrier protein] ⇌ a dodecanoyl-[acp] + a malonyl-[acp] | intracellular | 2.3.1.41 | - | -
MNXR19386_i | CoA + CO(2) + an acetoacetyl-[acp] ⇌ acetyl-CoA(4-) + a malonyl-[acp] | intracellular | 2.3.1.180 | MetaCyc_GJBF_524_MONOMER | -
MNXR37790_i | a 3-oxo-petroslinoyl-[acp] + CO(2) + holo-[acyl-carrier protein] ⇌ a Δ4-hexadecenoyl-[acp] + a malonyl-[acp] | intracellular | - | - | -
MNXR37553_i | 2 CO(2) + an acetoacetyl-[acp] + holo-[acyl-carrier protein] ⇌ 2 a malonyl-[acp] | intracellular | 2.3.1.- | MetaCyc_GJBF_524_MONOMER | -
MNXR22346_i | H2O + 3-[(3aS,4S,5R,7aS)-5-hydroxy-7a-methyl-1-oxo-octahydro-1H-inden-4-yl]-3-oxopropanoyl-CoA ⇌ H(+) + 3-[(3aS,4S,5R,7aS)-5-hydroxy-7a-methyl-1-oxo-octahydro-1H-indene-4-carboxylate + acetyl-CoA(4-) | intracellular | 3.1.2.- | - | -
MNXR19372_i | CoA + a ribosomal protein-N-acetyl-L-alanine ⇌ acetyl-CoA(4-) + a ribosomal protein-L-alanine | intracellular | 2.3.1.128 | MetaCyc_GJBF_1824_MONOMER | -
MNXR61853_i | CoA + a [methyl-Co(III) corrinoid Fe-S protein] + carbon monoxide ⇌ acetyl-CoA(4-) + a [Co(I) corrinoid Fe-S protein] | intracellular | 2.3.1.169 | - | -
MNXR20546_i | 5-methyltetrahydrofolate(2-) + a [Co(I) corrinoid Fe-S protein] ⇌ (6S)-5,6,7,8-tetrahydrofolate + a [methyl-Co(III) corrinoid Fe-S protein] | intracellular | 2.1.1.258 | - | -
MNXR62026_i | (6S)-5,6,7,8-tetrahydrofolate + N-formylmethionyl-tRNA(fMet) ⇌ 10-formyltetrahydrofolate(2-) + L-methionyl-tRNA(fMet) | intracellular | 2.1.2.9 | MetaCyc_GJBF_103_MONOMER or MetaCyc_GJBF_104_MONOMER | -
R09093 | (6R)-5,10-methylenetetrahydrofolate + H2O ⇌ formaldehyde + (6S)-5,6,7,8-tetrahydrofolate | intracellular | - | - | -
methanol:hydrogen-peroxide oxidoreductase | 2 H2O + formaldehyde ⇌ methanol + hydrogen peroxide | intracellular | 1.11.1.21, 1.11.1.6, 1.11.1.7 | D11S_2121 | -
MNXR21002_i | H(+) + methanol + indole-3-acetate ⇌ methyl indole-3-acetate + H2O | intracellular | 3.1.1.1 | MetaCyc_GJBF_34_MONOMER or MetaCyc_GJBF_675_MONOMER or MetaCyc_GJBF_676_MONOMER | -
MNXR62209_i | H2O + methyl (-)-jasmonate ⇌ H(+) + methanol + jasmonate | intracellular | 3.1.1.1 | MetaCyc_GJBF_34_MONOMER or MetaCyc_GJBF_675_MONOMER or MetaCyc_GJBF_676_MONOMER | -
MNXR24752_i | H(+) + methanol + salicylate ⇌ methyl salicylate + H2O | intracellular | 3.1.1.1 | MetaCyc_GJBF_34_MONOMER or MetaCyc_GJBF_675_MONOMER or MetaCyc_GJBF_676_MONOMER | -
MNXR63796_i | H(+) + a dodecanoyl-[acp] + malonyl-CoA ⇌ CoA + CO(2) + a 3-oxo-myristoyl-[acp] | intracellular | 2.3.1.41 | MetaCyc_GJBF_524_MONOMER or MetaCyc_GJBF_527_MONOMER | -
R03758 | 2 H(+) + L-2-amino-3-oxobutanoate ⇌ ammonioacetone + CO(2) | intracellular | 1.1.1.103 | - | -
MNXR62640_i | 2 H(+) + 2-Methyl-4-amino-5-hydroxymethylpyrimidine diphosphate + 2-(2-carboxy-4-methylthiazol-5-yl)ethyl phosphate ⇌ diphosphate(3-) + CO(2) + thiamine(1+) monophosphate(2-) | intracellular | 2.5.1.3 | - | -
MNXR22886_i | H(+) + 3-methyl-2-oxobutanoate ⇌ CO(2) + isobutyraldehyde | intracellular | 4.1.1.72 | - | -
MNXR22890_i | H(+) + NADH(2-) + isobutyraldehyde ⇌ isobutanol + NAD(+) | intracellular | 1.1.1.1 | MetaCyc_GJBF_807_MONOMER or MetaCyc_GJBF_1808_MONOMER | -
MNXR37190_i | H(+) + NADH(2-) + beta-D-fructofuranose 6-phosphate(2-) ⇌ NAD(+) + D-mannitol 1-phosphate | intracellular | 1.1.1.17 | MetaCyc_GJBF_1812_MONOMER | -
MNXR37199_i | H(+) + NADH(2-) + 2D-2,3,5/4,6-pentahydroxycyclohexanone ⇌ myo-inositol + NAD(+) | intracellular | 1.1.1.18 | MetaCyc_GJBF_1810_MONOMER | -
MNXR22914_i | H(+) + NADH(2-) + 3-methylthiopropanal ⇌ 3-methylthiopropanol + NAD(+) | intracellular | 1.1.1.1 | MetaCyc_GJBF_807_MONOMER or MetaCyc_GJBF_1808_MONOMER | -
Secondary_alcohol:NAD+ oxidoreductase | H(+) + NADH(2-) + ketone ⇌ a secondary alcohol + NAD(+) | intracellular | 1.1.1.1, 1.1.1.- | MetaCyc_GJBF_807_MONOMER or MetaCyc_GJBF_1808_MONOMER | -
MNXR26379_i | 2 H(+) + NADH(2-) + urate ⇌ 9H-xanthine + H2O + NAD(+) | intracellular | 1.17.1.4 | - | -
MNXR21100_i | H(+) + NADH(2-) + 3-methoxy-4-hydroxyphenylglycolaldehyde ⇌ 3-methoxy-4-hydroxyphenylglycol + NAD(+) | intracellular | 1.1.1.1 | MetaCyc_GJBF_807_MONOMER or MetaCyc_GJBF_1808_MONOMER | -
RXN66-478 | phytol + NAD(+) ⇌ phytenal: C20H38O + NADH(2-) + H(+) | intracellular | - | MetaCyc_GJBF_807_MONOMER or MetaCyc_GJBF_1808_MONOMER | -
MNXR9877_i | 2 H(+) + AMP + NMNH ⇌ NADH(2-) + H2O | intracellular | 3.6.1.18, 3.6.1.22, 3.6.1.9 | MetaCyc_GJBF_686_MONOMER | -
MNXR22348_i | NADH(2-) + H2O ⇌ (6S)-6beta-hydroxy-1,4,5,6-tetrahydronicotinamide adenine dinucleotide | intracellular | - | - | -
3-Methylbutanol:NAD(P) oxidoreductase | H(+) + NADH(2-) + 3-methylbutanal ⇌ isoamylol + NAD(+) | intracellular | 1.1.1.1, 1.1.1.265 | MetaCyc_GJBF_807_MONOMER or MetaCyc_GJBF_1808_MONOMER | -
MNXR22689_i | H(+) + NADH(2-) + 3-indoleglycolaldehyde ⇌ NAD(+) + indole-3-glycol | intracellular | 1.1.1.1 | MetaCyc_GJBF_807_MONOMER or MetaCyc_GJBF_1808_MONOMER | -
fluoroacetaldehyde:NAD+ oxidoreductase | H2O + fluoroacetaldehyde + NAD(+) ⇌ 2 H(+) + NADH(2-) + fluoroacetate | intracellular | 1.2.1.69 | - | -
MNXR22349_i | NADH(2-) + H2O ⇌ (6R)-6beta-hydroxy-1,4,5,6-tetrahydronicotinamide adenine dinucleotide | intracellular | - | - | -
MNXR22552_i | NADH(2-) + CO(2) + D-ribulose 5-phosphate(2-) ⇌ 6-phosphonatooxy-D-gluconate + NAD(+) | intracellular | 1.1.1.- | - | -
MNXR22908_i | H(+) + NADH(2-) + 2-methylbutanal ⇌ 2-methylbutan-1-ol + NAD(+) | intracellular | 1.1.1.1 | MetaCyc_GJBF_807_MONOMER or MetaCyc_GJBF_1808_MONOMER | -
MNXR57132_i | H(+) + CO(2) + reduced ferredoxin ⇌ oxidized ferredoxin + H2O + carbon monoxide | intracellular | 1.2.7.4 | - | -
MNXR57577_i | 3 H(+) + 5'-deoxyadenosine + formate + L-methionine zwitterion + 4-amino-2-methyl-5-phosphonatomethylpyrimidine(2-) + carbon monoxide ⇌ S-adenosyl-L-methionine + 5-amino-1-(5-phosphonato-D-ribosyl)imidazol-3-ium | intracellular | 4.1.99.17 | - | -
MNXR64212_i | H(+) + S-adenosyl-L-homocysteine + a tRNA containing 5-methyluridine54 ⇌ S-adenosyl-L-methionine + a tRNA uridine54 | intracellular | 2.1.1.35 | MetaCyc_GJBF_41_MONOMER | -
MNXR63937_i | S-adenosyl-L-homocysteine + a protein containing methylthiolated aspartate ⇌ S-adenosyl-L-methionine + protein polypeptide chain | intracellular | - | MetaCyc_GJBF_95_MONOMER | -
MNXR61742_i | protein polypeptide chain ⇌ a peptide | intracellular | 3.4.11.15, 3.4.11.20, 3.4.11.21, 3.4.11.3, 3.4.11.6, 3.4.18.1, 3.4.21.-, 3.4.21.1, 3.4.21.10, 3.4.21.100, 3.4.21.102, 3.4.21.103, 3.4.21.106, 3.4.21.107, 3.4.21.108, 3.4.21.109, 3.4.21.112, 3.4.21.117, 3.4.21.118, 3.4.21.12, 3.4.21.19, 3.4.21.2, 3.4.21.20, 3.4.21.25, 3.4.21.26, 3.4.21.3, 3.4.21.34, 3.4.21.35, 3.4.21.36, 3.4.21.37, 3.4.21.39, 3.4.21.4, 3.4.21.48, 3.4.21.49, 3.4.21.50, 3.4.21.53, 3.4.21.57, 3.4.21.59, 3.4.21.61, 3.4.21.62, 3.4.21.63, 3.4.21.64, 3.4.21.65, 3.4.21.66, 3.4.21.67, 3.4.21.70, 3.4.21.71, 3.4.21.76, 3.4.21.78, 3.4.21.79, 3.4.21.80, 3.4.21.81, 3.4.21.82, 3.4.21.90, 3.4.21.91, 3.4.21.92, 3.4.21.93, 3.4.21.94, 3.4.21.96, 3.4.21.97, 3.4.21.99, 3.4.22.1, 3.4.22.10, 3.4.22.15, 3.4.22.16, 3.4.22.2, 3.4.22.25, 3.4.22.27, 3.4.22.3, 3.4.22.30, 3.4.22.31, 3.4.22.32, 3.4.22.33, 3.4.22.34, 3.4.22.35, 3.4.22.37, 3.4.22.38, 3.4.22.39, 3.4.22.41, 3.4.22.42, 3.4.22.43, 3.4.22.44, 3.4.22.46, 3.4.22.47, 3.4.22.48, 3.4.22.50, 3.4.22.51, 3.4.22.52, 3.4.22.6, 3.4.22.67, 3.4.22.7, 3.4.22.8, 3.4.23.1, 3.4.23.12, 3.4.23.16, 3.4.23.18, 3.4.23.19, 3.4.23.2, 3.4.23.20, 3.4.23.21, 3.4.23.22, 3.4.23.23, 3.4.23.24, 3.4.23.25, 3.4.23.26, 3.4.23.28, 3.4.23.29, 3.4.23.3, 3.4.23.30, 3.4.23.31, 3.4.23.32, 3.4.23.34, 3.4.23.40, 3.4.23.41, 3.4.23.42, 3.4.23.44, 3.4.23.47, 3.4.23.49, 3.4.23.5, 3.4.24.1, 3.4.24.11, 3.4.24.12, 3.4.24.15, 3.4.24.17, 3.4.24.18, 3.4.24.20, 3.4.24.21, 3.4.24.22, 3.4.24.23, 3.4.24.24, 3.4.24.25, 3.4.24.26, 3.4.24.27, 3.4.24.28, 3.4.24.29, 3.4.24.30, 3.4.24.31, 3.4.24.33, 3.4.24.34, 3.4.24.35, 3.4.24.36, 3.4.24.37, 3.4.24.38, 3.4.24.39, 3.4.24.40, 3.4.24.41, 3.4.24.42, 3.4.24.43, 3.4.24.44, 3.4.24.45, 3.4.24.46, 3.4.24.47, 3.4.24.48, 3.4.24.49, 3.4.24.50, 3.4.24.51, 3.4.24.52, 3.4.24.53, 3.4.24.54, 3.4.24.6, 3.4.24.60, 3.4.24.61, 3.4.24.62, 3.4.24.63, 3.4.24.65, 3.4.24.66, 3.4.24.67, 3.4.24.69, 3.4.24.72, 3.4.24.73, 3.4.24.74, 3.4.24.78, 3.4.24.81, 3.4.24.83, 3.4.24.85, 3.4.25.1, 5.3.4.1 | MetaCyc_GJBF_1156_MONOMER or MetaCyc_GJBF_1266_MONOMER or MetaCyc_GJBF_1570_MONOMER or MetaCyc_GJBF_1585_MONOMER or MetaCyc_GJBF_867_MONOMER or MetaCyc_GJBF_1520_MONOMER or MetaCyc_GJBF_1019_MONOMER | -
MNXR61783_i | oligopeptide ⇌ a peptide | intracellular | 3.4.21.83, 3.4.24.16, 3.4.24.70 | MetaCyc_GJBF_975_MONOMER or MetaCyc_GJBF_1156_MONOMER or MetaCyc_GJBF_1266_MONOMER | -
MNXR61806_i | H2O + peptidoglycan ⇌ N-acetylmuramate + a peptide | intracellular | 3.4.24.32, 3.5.1.28 | MetaCyc_GJBF_961_MONOMER or MetaCyc_GJBF_2192_MONOMER | -
MNXR61744_i | H2O + a protein with N-terminal methionine ⇌ L-methionine zwitterion + a peptide | intracellular | 3.4.11.18 | MetaCyc_GJBF_1550_MONOMER | -
MNXR63596_i | thioredoxin + a protein-L-methionine-(S)-S-oxide ⇌ thioredoxin disulfide + H2O + L-methionine zwitterion | intracellular | 1.8.4.11 | MetaCyc_GJBF_1256_MONOMER | -
MNXR61474_i | thioredoxin + a protein-L-methionine-(R)-S-oxide ⇌ thioredoxin disulfide + H2O + L-methionine zwitterion | intracellular | 1.8.4.12 | MetaCyc_GJBF_1256_MONOMER | -
S-adenosyl-L-methionine:fluoride adenosyltransferase | 5'-deoxy-5'-fluoroadenosine + L-methionine zwitterion ⇌ S-adenosyl-L-methionine + fluoride | intracellular | 2.5.1.63 | - | -
S-adenosyl-L-methionine:tRNA 5-methylaminomethyl-2-thiouridine methyltransferase | H(+) + S-adenosyl-L-homocysteine + tRNA containing 5-methylaminomethyl-2-thiouridylate ⇌ S-adenosyl-L-methionine + a tRNA containing 5-aminomethyl-2-thiouridine | intracellular | 2.1.1.61 | MetaCyc_GJBF_843_MONOMER | -
MNXR24277_i | S-adenosyl-L-homocysteine + a methylated ribosomal protein L11 ⇌ S-adenosyl-L-methionine + a non-methylated ribosomal protein L11 | intracellular | - | MetaCyc_GJBF_1944_MONOMER or MetaCyc_GJBF_2079_MONOMER | -
MNXR57541_i | H(+) + S-adenosyl-L-homocysteine + N1-methylguanine9 in tRNA ⇌ guanine9 in tRNA + S-adenosyl-L-methionine | intracellular | 2.1.1.221 | MetaCyc_GJBF_402_MONOMER | -
MNXR62487_i | H(+) + 2-O-methyluridine2552 in 23S rRNA + S-adenosyl-L-homocysteine ⇌ uridine2552 in 23S rRNA + S-adenosyl-L-methionine | intracellular | 2.1.1.166 | MetaCyc_GJBF_1021_MONOMER | -
MNXR57388_i | H(+) + N2-methylguanine2445 in 23S rRNA + S-adenosyl-L-homocysteine ⇌ guanine2445 in 23S rRNA + S-adenosyl-L-methionine | intracellular | 2.1.1.173 | MetaCyc_GJBF_808_MONOMER | -
MNXR57540_i | H(+) + S-adenosyl-L-homocysteine + N1-methylguanine37 in tRNA ⇌ guanine37 in tRNA + S-adenosyl-L-methionine | intracellular | 2.1.1.228 | MetaCyc_GJBF_402_MONOMER | -
MNXR62408_i | H(+) + 2-O-methylguanosine2251 in 23S rRNA + S-adenosyl-L-homocysteine ⇌ guanosine2251 in 23S rRNA + S-adenosyl-L-methionine | intracellular | 2.1.1.185 | MetaCyc_GJBF_396_MONOMER | -
MNXR20781_i | S-adenosyl-L-methionine + an inactive ribonucleoside triphosphate reductase ⇌ an active ribonucleoside triphosphate reductase + 5'-deoxyadenosine + L-methionine zwitterion | intracellular | 1.97.1.- | MetaCyc_GJBF_2128_MONOMER | -
MNXR49698_i | S-adenosyl-L-homocysteine + a methylated methyl acceptor ⇌ S-adenosyl-L-methionine + a demethylated methyl acceptor | intracellular | 2.1.1.- | - | -
2'-Deoxyribonucleoside diphosphate:oxidized-thioredoxin 2'-oxidoreductase | thioredoxin + ribonucleoside diphosphate ⇌ thioredoxin disulfide + H2O + 2'-deoxyribonucleoside diphosphate | intracellular | 1.17.4.1 | MetaCyc_GJBF_999_MONOMER or MetaCyc_GJBF_1000_MONOMER or MetaCyc_GJBF_1387_MONOMER or MetaCyc_GJBF_1388_MONOMER | -
MNXR63944_i | H(+) + thioredoxin disulfide + HSO(3)(-) + hydrogen sulfide ⇌ thioredoxin + trioxidosulfanidosulfate(1-) | intracellular | 2.8.1.- | MetaCyc_GJBF_233_MONOMER | -
MNXR61807_i | H2O + protein polypeptide chain ⇌ a peptide | intracellular | 3.4.24.-, 3.4.24.55, 3.4.24.76, 3.4.24.77 | MetaCyc_GJBF_1156_MONOMER or MetaCyc_GJBF_1266_MONOMER | -
MNXR61809_i | H2O + a O-sialoglycoprotein ⇌ a peptide | intracellular | 3.4.24.57 | MetaCyc_GJBF_1525_MONOMER | -
MNXR61741_i | H2O + protein polypeptide chain ⇌ an L-amino acid + a peptide | intracellular | 3.4.11.-, 3.4.11.13, 3.4.11.22, 3.4.11.23 | MetaCyc_GJBF_867_MONOMER or MetaCyc_GJBF_1175_MONOMER | -
MNXR61746_i | H2O + tripeptide ⇌ an L-amino acid + dipeptide | intracellular | 3.4.11.4 | MetaCyc_GJBF_1760_MONOMER | -
MNXR61739_i | H2O + a peptide ⇌ an L-amino acid + a peptide | intracellular | 3.4.11.1, 3.4.11.14, 3.4.11.16, 3.4.11.9, 3.4.16.5, 3.4.17.1, 3.4.17.18, 3.4.17.19 | MetaCyc_GJBF_1099_MONOMER or MetaCyc_GJBF_1175_MONOMER or MetaCyc_GJBF_407_MONOMER | -
MNXR36924_i | an L-amino acid + L-aspartate(1-) ⇌ a dipetide with aspartate at N-terminal + H2O | intracellular | 3.4.13.21 | MetaCyc_GJBF_1409_MONOMER | -
MNXR61786_i | H2O + a peptide with a leader sequence ⇌ a leader sequence + a peptide | intracellular | 3.4.21.89 | MetaCyc_GJBF_1960_MONOMER | -
MNXR63219_i | H(+) + a 2(R)-hydroperoxy fatty acid ⇌ CO(2) + H2O + fatty aldehyde | intracellular | - | - | -
MNXR24304_i | diphosphate(3-) + AMP + MONOMER0-4166 + phosphate ⇌ carbamoyl phosphate(2-) + EG10487-MONOMER + ATP | intracellular | 2.1.3.- | MetaCyc_GJBF_1732_MONOMER | -
MNXR23556_i | carbamoyl phosphate(2-) + L-canaline ⇌ O-ureidohomoserine + phosphate | intracellular | 2.1.3.- | MetaCyc_GJBF_85_MONOMER | -
MNXR20784_i | H(+) + canavaninosuccinate + diphosphate(3-) + AMP ⇌ O-ureidohomoserine + ATP + L-aspartate(1-) | intracellular | 6.3.4.5 | MetaCyc_GJBF_1139_MONOMER | -
MNXR14612_i | diphosphate(3-) + RNA ⇌ RNA + ribonucleoside triphosphate | intracellular | 2.7.7.48, 2.7.7.6 | MetaCyc_GJBF_64_MONOMER or MetaCyc_GJBF_65_MONOMER or MetaCyc_GJBF_573_MONOMER | -
MNXR61660_i | RNA + H2O ⇌ a 3' phosphooligonucleotide + nucleoside 3'-phosphate | intracellular | 3.1.27.1, 3.1.27.5 | MetaCyc_GJBF_898_MONOMER or MetaCyc_GJBF_1852_MONOMER or MetaCyc_GJBF_1863_MONOMER or MetaCyc_GJBF_354_MONOMER | -
Nucleoside-2',3'-cyclic-phosphate 3'-nucleotidohydrolase | H2O + a nucleoside 2',3'-cyclic phosphate ⇌ H(+) + nucleoside 3'-phosphate | intracellular | 3.1.4.16 | MetaCyc_GJBF_1131_MONOMER or MetaCyc_GJBF_1778_MONOMER | -
3'-Ribonucleotide phosphohydrolase | H2O + nucleoside 3'-phosphate ⇌ ribonucleoside + phosphate | intracellular | 3.1.3.31, 3.1.3.6 | MetaCyc_GJBF_1131_MONOMER | -
5'-ribonucleotide phosphohydrolase | H2O + a nucleoside monophosphate ⇌ ribonucleoside + phosphate | intracellular | 3.1.3.31, 3.1.3.5 | MetaCyc_GJBF_1914_MONOMER | -
MNXR17217_i | RNA + ribonucleoside diphosphate ⇌ RNA + phosphate | intracellular | 2.7.7.56, 2.7.7.8 | MetaCyc_GJBF_616_MONOMER or MetaCyc_GJBF_1778_MONOMER or MetaCyc_GJBF_2063_MONOMER | -
ATP:nucleoside-diphosphate phosphotransferase | H(+) + ATP + ribonucleoside diphosphate ⇌ ribonucleoside triphosphate + ADP | intracellular | 2.7.4.6 | MetaCyc_GJBF_868_MONOMER | -
MNXR36946_i | H2O + ribonucleoside triphosphate ⇌ H(+) + diphosphate(3-) + a nucleoside monophosphate | intracellular | 3.6.1.19 | MetaCyc_GJBF_657_MONOMER | -
MNXR61639_i | H2O + oligonucleotide ⇌ a nucleoside monophosphate | intracellular | 3.1.13.3 | MetaCyc_GJBF_970_MONOMER | -
MNXR61655_i | H2O + a RNA-DNA hybrid ⇌ DNA + a nucleoside monophosphate | intracellular | 3.1.26.4 | MetaCyc_GJBF_254_MONOMER or MetaCyc_GJBF_1791_MONOMER | -
MNXR37948_i | DNA ⇌ a nucleoside monophosphate | intracellular | 3.1.11.- | MetaCyc_GJBF_937_MONOMER | -
MNXR36848_i | a nucleoside monophosphate ⇌ RNase II degradation substrate mRNA | intracellular | 3.1.13.1 | MetaCyc_GJBF_898_MONOMER or MetaCyc_GJBF_1074_MONOMER or MetaCyc_GJBF_1852_MONOMER or MetaCyc_GJBF_1863_MONOMER | -
MNXR37998_i | a tRNA precursor with a 5' extension and a long 3' trailer ⇌ a tRNA precursor with a 5' extension and a short 3' extension + a nucleoside monophosphate | intracellular | 3.1.13.1 | MetaCyc_GJBF_898_MONOMER or MetaCyc_GJBF_1074_MONOMER or MetaCyc_GJBF_1852_MONOMER or MetaCyc_GJBF_1863_MONOMER | -
MNXR37999_i | ribonucleoside diphosphate + a tRNA precursor with a 5' extension ⇌ a tRNA precursor with a 5' extension and a short 3' extension + phosphate | intracellular | 2.7.7.56 | MetaCyc_GJBF_616_MONOMER or MetaCyc_GJBF_1778_MONOMER | -
MNXR19665_i | a tRNA precursor with a 5' extension and a short 3' extension ⇌ a single-stranded RNA + a tRNA precursor with a short 3' extension | intracellular | 3.1.26.5 | MetaCyc_GJBF_898_MONOMER or MetaCyc_GJBF_1852_MONOMER or MetaCyc_GJBF_1863_MONOMER or MetaCyc_GJBF_1966_MONOMER | -
MNXR24308_i | a tRNA precursor with a 5' extension ⇌ a single-stranded RNA + an uncharged tRNA | intracellular | 3.1.26.5 | MetaCyc_GJBF_898_MONOMER or MetaCyc_GJBF_1852_MONOMER or MetaCyc_GJBF_1863_MONOMER | -
MNXR19663_i | RNase III mRNA processing substrate ⇌ RNase III processing product mRNA + 2 a single-stranded RNA | intracellular | 3.1.26.3 | MetaCyc_GJBF_898_MONOMER or MetaCyc_GJBF_1602_MONOMER or MetaCyc_GJBF_1852_MONOMER or MetaCyc_GJBF_1863_MONOMER or MetaCyc_GJBF_1961_MONOMER | -
MNXR19661_i | RNase E degradation substrate mRNA ⇌ a single-stranded RNA | intracellular | 3.1.26.12 | MetaCyc_GJBF_898_MONOMER or MetaCyc_GJBF_1852_MONOMER or MetaCyc_GJBF_1863_MONOMER or MetaCyc_GJBF_1892_MONOMER | -
MNXR24321_i | RNase E mRNA processing substrate ⇌ RNase E processing product mRNA + a single-stranded RNA | intracellular | 3.1.26.12 | MetaCyc_GJBF_898_MONOMER or MetaCyc_GJBF_1852_MONOMER or MetaCyc_GJBF_1863_MONOMER or MetaCyc_GJBF_1892_MONOMER | -
MNXR24322_i | 5S rRNA + 2 a single-stranded RNA ⇌ 9S rRNA | intracellular | 3.1.26.12 | MetaCyc_GJBF_898_MONOMER or MetaCyc_GJBF_1852_MONOMER or MetaCyc_GJBF_1863_MONOMER or MetaCyc_GJBF_1892_MONOMER | -
MNXR24323_i | RNase G degradation substrate mRNA ⇌ 2 a single-stranded RNA | intracellular | 3.1.26.12 | MetaCyc_GJBF_898_MONOMER or MetaCyc_GJBF_1852_MONOMER or MetaCyc_GJBF_1863_MONOMER or MetaCyc_GJBF_1892_MONOMER | -
MNXR38000_i | ribonucleoside diphosphate + an uncharged tRNA ⇌ a tRNA precursor with a short 3' extension + phosphate | intracellular | 2.7.7.56 | MetaCyc_GJBF_616_MONOMER or MetaCyc_GJBF_1778_MONOMER | -
MNXR38002_i | a tRNA precursor with a short 3' extension ⇌ an uncharged tRNA + a nucleoside monophosphate | intracellular | 3.1.13.5 | MetaCyc_GJBF_1674_MONOMER | -
MNXR36846_i | DNA ⇌ DNA + a nucleoside monophosphate | intracellular | 3.1.11.2 | MetaCyc_GJBF_1695_MONOMER | -
MNXR61637_i | H2O + single-stranded DNA ⇌ a single-stranded oligodeoxyribonucleotide + a nucleoside monophosphate | intracellular | 3.1.11.6 | MetaCyc_GJBF_1287_MONOMER or MetaCyc_GJBF_1464_MONOMER or MetaCyc_GJBF_1465_MONOMER | -
MNXR61640_i | a nucleoside monophosphate + polynucleotide ⇌ a tRNA precursor | intracellular | 3.1.13.5 | MetaCyc_GJBF_1674_MONOMER | -
MNXR38001_i | a tRNA precursor with a 5' extension and a short 3' extension ⇌ a tRNA precursor with a 5' extension + a nucleoside monophosphate | intracellular | 3.1.13.5 | MetaCyc_GJBF_1674_MONOMER | -
MNXR37944_i | a tRNA precursor with a 5' extension and a long 3' trailer ⇌ a tRNA precursor with a 5' extension + a nucleoside monophosphate | intracellular | 3.1.13.1 | MetaCyc_GJBF_1074_MONOMER | -
MNXR38004_i | a nucleoside monophosphate ⇌ mutated tRNA | intracellular | 3.1.13.1 | MetaCyc_GJBF_1074_MONOMER | -
RXN0-7023 | RNase R degradation substrate RNA: + H2O ⇌ a nucleoside monophosphate + a diribonucleotide: | intracellular | - | MetaCyc_GJBF_397_MONOMER | -
MNXR61670_i | H2O + oligonucleotide ⇌ a nucleoside monophosphate + oligonucleotide | intracellular | 3.1.4.1 | MetaCyc_GJBF_1324_MONOMER | -
MNXR61634_i | H2O + DNA ⇌ DNA + a nucleoside monophosphate | intracellular | 3.1.11.1 | MetaCyc_GJBF_1324_MONOMER | -
MNXR36856_i | ATP + DNA ⇌ ADP + a double stranded DNA with 5'-terminal phosphate + phosphate | intracellular | 3.1.21.3 | MetaCyc_GJBF_327_MONOMER or MetaCyc_GJBF_328_MONOMER or MetaCyc_GJBF_1001_MONOMER or MetaCyc_GJBF_2048_MONOMER | -
MNXR61646_i | H2O + DNA ⇌ a double stranded DNA with 5'-terminal phosphate | intracellular | 3.1.21.4, 3.1.21.5 | MetaCyc_GJBF_130_MONOMER | -
MNXR36914_i | DNA + 2,6-diamino-5-formamido-4-hydroxypyrimidine ⇌ a DNA containing ring-opened 7-methylguanine + H2O | intracellular | 3.2.2.23 | MetaCyc_GJBF_433_MONOMER or MetaCyc_GJBF_434_MONOMER | -
MNXR61647_i | H2O + DNA ⇌ a 5'-phospho terminated DNA + a 3'-hydroxy terminated DNA | intracellular | 3.1.21.7 | MetaCyc_GJBF_23_MONOMER or MetaCyc_GJBF_2129_MONOMER | -
Deoxynucleoside triphosphate:DNA deoxynucleotidyltransferase | 2'-deoxyribonucleoside triphosphate + DNA ⇌ diphosphate(3-) + DNA | intracellular | 2.7.7.31, 2.7.7.49, 2.7.7.7 | MetaCyc_GJBF_24_MONOMER or MetaCyc_GJBF_40_MONOMER or MetaCyc_GJBF_46_MONOMER or MetaCyc_GJBF_195_MONOMER or MetaCyc_GJBF_462_MONOMER or MetaCyc_GJBF_937_MONOMER or MetaCyc_GJBF_1061_MONOMER or MetaCyc_GJBF_1792_MONOMER or MetaCyc_GJBF_1970_MONOMER or MetaCyc_GJBF_2120_MONOMER | -
MNXR62135_i | selenophosphate + O-phospho-L-seryl-tRNA(Sec) ⇌ diphosphate(3-) + H2O + L-selenocysteinyl-tRNA(Sec) | intracellular | 2.9.1.2 | MetaCyc_GJBF_743_MONOMER | -
diphosphate phosphohydrolase | H(+) + 2 phosphate ⇌ diphosphate(3-) + H2O | intracellular | 3.6.1.1 | MetaCyc_GJBF_153_MONOMER | -
MNXR61616_i | 2 H(+) + a citrate lyase apo-[acyl-carrier protein] + 2'-(5''-triphosphoribosyl)-3'-dephospho-CoA ⇌ diphosphate(3-) + a citrate lyase holo-[acyl-carrier protein] | intracellular | 2.7.7.61 | MetaCyc_GJBF_857_MONOMER | -
MNXR3900_i | H2O + dATP ⇌ H(+) + diphosphate(3-) + dAMP | intracellular | 3.6.1.- | MetaCyc_GJBF_1848_MONOMER | -
MNXR55353_i | diphosphate(3-) + (Z)-15-tetracosenoyl-CoA + AMP ⇌ CoA + ATP + nervonate | intracellular | 6.2.1.3 | MetaCyc_GJBF_1675_MONOMER | -
MNXR62071_i | ATP + messenger RNA ⇌ diphosphate(3-) + messenger RNA | intracellular | 2.7.7.19 | MetaCyc_GJBF_1224_MONOMER | -
RXN66-484 | pristanate + CoA + ATP ⇌ pristanoyl-CoA + diphosphate(3-) + AMP | intracellular | - | MetaCyc_GJBF_1675_MONOMER | -
RXN66-480 | phytenate: C20H37O2 + ATP + CoA ⇌ phytenoyl-CoA: C41H68N7O17P3S + AMP + diphosphate(3-) | intracellular | - | MetaCyc_GJBF_1675_MONOMER | -
MNXR2041_i | diphosphate(3-) + AMP + octanoyl-CoA(4-) ⇌ CoA + ATP + octanoate | intracellular | 6.2.1.2, 6.2.1.3 | MetaCyc_GJBF_1675_MONOMER | -
MNXR64149_i | diphosphate(3-) + AMP + a straight chain 2,3,4-saturated fatty acyl CoA ⇌ CoA + ATP + a straight chain 2,3,4-saturated fatty acid | intracellular | 6.2.1.- | MetaCyc_GJBF_1675_MONOMER | -
MNXR2010_i | diphosphate(3-) + AMP + oleoyl-CoA(4-) ⇌ CoA + ATP + oleate | intracellular | 6.2.1.3 | MetaCyc_GJBF_1675_MONOMER | -
MNXR22237_i | H2O + an all-trans-retinyl ester ⇌ oleate + all-trans-retinol | intracellular | 3.1.1.1 | MetaCyc_GJBF_34_MONOMER or MetaCyc_GJBF_675_MONOMER or MetaCyc_GJBF_676_MONOMER | -
MNXR22988_i | diphosphate(3-) + AMP + acyl-CoA ⇌ CoA + ATP + oleate | intracellular | 6.2.1.3 | MetaCyc_GJBF_1675_MONOMER | -
MNXR62726_i | diphosphate(3-) + AMP + eicosapentaenoyl-CoA ⇌ CoA + all-cis-5,8,11,14,17-icosapentaenoate + ATP | intracellular | 6.2.1.3 | MetaCyc_GJBF_1675_MONOMER | -
MNXR62670_i | 2 H(+) + 3-oxocholest-4-en-26-oate + CoA + ATP ⇌ diphosphate(3-) + AMP + 3-oxocholest-4-en-26-oyl-CoA | intracellular | 6.2.1.3 | MetaCyc_GJBF_1675_MONOMER | -
MNXR55347_i | diphosphate(3-) + AMP + α-linolenoyl-CoA ⇌ CoA + ATP + alpha-linolenate | intracellular | 6.2.1.3 | MetaCyc_GJBF_1675_MONOMER | -
MNXR63196_i | 2 H(+) + diphosphate(3-) + AMP + a [tRNAIle2]-2-lysidine34 ⇌ a [tRNAIle2]-cytidine34 + ATP + L-lysinium(1+) | intracellular | 6.3.4.19 | MetaCyc_GJBF_1178_MONOMER | -
MNXR22341_i | diphosphate(3-) + AMP + 3-[(3aS,4S,7aS)-7a-methyl-1,5-dioxo-octahydro-1H-inden-4-yl]propanoyl-CoA ⇌ CoA + ATP + 9,17-dioxo-1,2,3,4,10,19-hexanorandrostan-5-oate | intracellular | 6.2.1.3 | MetaCyc_GJBF_1675_MONOMER | -
MNXR64141_i | diphosphate(3-) + AMP + a 3-methyl-branched 2,3,4-saturated fatty acyl-CoA ⇌ CoA + ATP + a 3-methyl-branched 2,3,4-saturated fatty acid | intracellular | 6.2.1.- | MetaCyc_GJBF_1675_MONOMER | -
MNXR2015_i | diphosphate(3-) + AMP + linoleoyl-CoA(4-) ⇌ CoA + linoleate + ATP | intracellular | 6.2.1.3 | MetaCyc_GJBF_1675_MONOMER | -
RXN66-483 | a 2-methyl branched 2,3,4-saturated fatty acid: + CoA + ATP ⇌ a 2-methyl branched 2,3,4-saturated fatty acyl-CoA: + diphosphate(3-) + AMP | intracellular | - | MetaCyc_GJBF_1675_MONOMER | -
MNXR63932_i | H(+) + a 1,2-diacylglycerol-3-phosphate + CTP(3-) ⇌ diphosphate(3-) + a CDP-2,3,4-saturated-diacylglycerol | intracellular | 2.7.7.41 | MetaCyc_GJBF_246_MONOMER or MetaCyc_GJBF_259_MONOMER | -
MNXR1994_i | caprate + CoA + ATP ⇌ diphosphate(3-) + AMP + decanoyl-CoA | intracellular | 6.2.1.3 | MetaCyc_GJBF_1675_MONOMER | -
MNXR61858_i | diphosphate(3-) + AMP + a 2,3,4-saturated fatty acyl CoA ⇌ CoA + ATP + a 2,3,4-saturated fatty acid | intracellular | 6.2.1.3 | MetaCyc_GJBF_1675_MONOMER | -
MNXR63945_i | H(+) + diphosphate(3-) + GTP ⇌ H(+) + guanosine 3'-diphosphate 5'-triphosphate + H2O | intracellular | 3.1.7.2 | MetaCyc_GJBF_1456_MONOMER | -
MNXR20434_i | ATP + a glutamine synthase ⇌ diphosphate(3-) + adenylyl-glutamine synthase | intracellular | 2.7.7.42 | MetaCyc_GJBF_1145_MONOMER | -
MNXR64146_i | diphosphate(3-) + AMP + a (R)-2-hydroxy straight chain 2,3,4-saturated fatty acyl CoA ⇌ CoA + ATP + a (R)-2-hydroxy straight chain 2,3,4-saturated fatty acid | intracellular | 6.2.1.- | - | -
MNXR24017_i | diphosphate(3-) + a carboxy-adenylated-[ThiS sulfur-carrier protein] ⇌ a ThiS sulfur-carrier protein + ATP | intracellular | 2.7.7.73 | - | -
MNXR24802_i | 2-iminoacetate + 1-deoxy-D-xylulose 5-phosphate(2-) + a thiocarboxy-adenylated-[ThiS-Protein] ⇌ a ThiS sulfur-carrier protein + 2 H2O + (R,Z)- 2-(2-carboxy-4-methylthiazol-5(2H)-ylidene)ethyl phosphate | intracellular | 2.8.1.10 | - | -
MNXR24126_i | diphosphate(3-) + AMP + a tRNA 2-thiouridine34 + a [TusE sulfur carrier protein]-L-cysteine ⇌ a tRNA uridine34 + a [TusE sulfur carrier protein]-S-sulfanylcysteine + ATP | intracellular | - | MetaCyc_GJBF_644_MONOMER | -
MNXR24313_i | a polycistronic tRNA precursor ⇌ a tRNA precursor with a 5' extension and a short 3' extension + a polycistronic tRNA precursor | intracellular | 3.1.26.12 | MetaCyc_GJBF_898_MONOMER or MetaCyc_GJBF_1852_MONOMER or MetaCyc_GJBF_1863_MONOMER or MetaCyc_GJBF_1892_MONOMER | -
MNXR24306_i | a polycistronic tRNA precursor ⇌ a polycistronic tRNA precursor + a tRNA precursor with a 5' extension and a long 3' trailer | intracellular | 3.1.26.12 | MetaCyc_GJBF_898_MONOMER or MetaCyc_GJBF_1852_MONOMER or MetaCyc_GJBF_1863_MONOMER or MetaCyc_GJBF_1892_MONOMER | -
MNXR5103_i | H(+) + thiamine(1+) monophosphate(2-) + ADP ⇌ ATP + thiamine(1+) | intracellular | 2.7.1.89 | - | -
MNXR5047_i | H2O + thiamine(1+) monophosphate(2-) ⇌ thiamine(1+) + phosphate | intracellular | 3.1.3.2 | MetaCyc_GJBF_149_MONOMER | -
MNXR38093_i | H(+) + UDP-2,3-bis(3-hydroxytetradecanoyl)-D-glucosamine(2-) + holo-[acyl-carrier protein] ⇌ UDP-3-O-[(3R)-3-hydroxytetradecanoyl]-D-glucosamine(1-) + an (3R)-3-hydroxymyristoyl-[acp] | intracellular | 2.3.1.191 | MetaCyc_GJBF_250_MONOMER | -
MNXR23879_i | H2O + a trans tetradec-2-enoyl-[acp] ⇌ an (3R)-3-hydroxymyristoyl-[acp] | intracellular | 4.2.1.59 | - | -
MNXR38007_i | 1-palmitoyl-sn-glycerol 3-phosphate + a palmitoyl-[acp] ⇌ dipalmitoyl phosphatidate + holo-[acyl-carrier protein] | intracellular | 2.3.1.51 | - | -
MNXR37201_i | holo-[acyl-carrier protein] + Kdo2-lipid A(6-) ⇌ (KDO)2-(lauroyl)-lipid IVA + a myristoyl-[acp] | intracellular | 2.3.1.- | MetaCyc_GJBF_1607_MONOMER | -
RXN-13836 | a 7-hydroxy-long-chain acyl-[acp]: + a reduced flavodoxin + dioxygen ⇌ a 7,8-dihydroxy-long-chain acyl-[acp]: + an oxidized flavodoxin + H2O | intracellular | - | - | -
MNXR24363_i | H2O + dCTP(3-) + an oxidized flavodoxin ⇌ a reduced flavodoxin + CTP(3-) | intracellular | - | - | -
MNXR24365_i | H2O + dATP + an oxidized flavodoxin ⇌ ATP + a reduced flavodoxin | intracellular | - | - | -
MNXR24366_i | H2O + dGTP(3-) + an oxidized flavodoxin ⇌ a reduced flavodoxin + GTP | intracellular | - | - | -
MNXR9881_i | 2 H2O + CTP(3-) ⇌ H(+) + 2 H(+) + CMP + 2 phosphate | intracellular | 3.6.1.5 | - | -